378_genome (pavan-kumar-s/community_modelling): phenylethanol biosynthesis
Organism: an organism or community that the file does not name
4 reactions and 2 genes.

reaction | equation | compartment | EC | gene rule | PMID
Tyramine:oxygen oxidoreductase(deaminating)(flavin-containing) | H2O + O2 + Tyramine -> H2O2 + NH3 + 4-Hydroxyphenylacetaldehyde | cytosol | 1.4.3.4, 1.4.3.9 | NODE_3_172635_171583 or NODE_4_163817_164890 | -
Aminoacetone:oxygen oxidoreductase(deaminating)(flavin-containing) | H2O + O2 + Aminoacetone -> H2O2 + NH3 + 2-Oxopropanal | cytosol | 1.4.3.4, 1.4.3.9 | NODE_3_172635_171583 or NODE_4_163817_164890 | -
Phenethylamine:oxygen oxidoreductase (deaminating) | H2O + O2 + Phenethylamine -> H2O2 + NH3 + alpha-Tolualdehyde | cytosol | 1.4.3.4, 1.4.3.9 | NODE_3_172635_171583 or NODE_4_163817_164890 | -
4-(2-Aminoethyl)-1,2-benzenediol:oxygen oxidoreductase(deaminating)(flavin-containing) | H2O + O2 + Dopamine -> H2O2 + NH3 + Protocatechuatealdehyde | cytosol | 1.4.3.4, 1.4.3.9 | NODE_3_172635_171583 or NODE_4_163817_164890 | -